One subsystem of AGORA2 Mycobacterium abscessus 5S 0422, a genome-scale metabolic model of Mycobacterium abscessus 5S 0422, version 2.01: 52 reactions and 38 genes.
Reactions are grouped by the subsystem they have in other AGORA2 strains.

1. Adenylate Kinase, EC 2.7.4.3
   AMP + ATP ⇌ 2 ADP  (cytoplasm)
   Genes: 1001731.3.4164_17.peg

2. adenylate kinase (Inorganic triphosphate), EC 2.7.4.3
   AMP + triphosphate(5-) ⇌ ADP + Diphosphate  (cytoplasm)
   Genes: HK05_RS05420

3. Adentylate Kinase (GTP), EC 2.7.4.10, 2.7.4.4
   AMP + GTP ⇌ ADP + GDP  (cytoplasm)
   Genes: 1001731.3.4164_17.peg

4. Adenylate Cyclase, EC 4.6.1.1
   ATP → 3,5-cyclic AMP(1-) + Diphosphate  (cytoplasm)
   Genes: HK05_RS12485 or HK05_RS09375 or HK05_RS19005 or HK05_RS00470 or HK05_RS01645 or HK05_RS09375 or HK05_RS12485 or HK05_RS01645 or HK05_RS00470 or HK05_RS19005

5. Adenosine Kinase, EC 2.7.1.20, 2.7.1.74
   Adenosine + ATP → ADP + AMP + proton  (cytoplasm)
   Genes: HK05_RS16845

6. ADPribose Diphosphatase, EC 3.6.1.13
   ADPribose + Water → AMP + 2 proton + alpha-D-Ribose 5-phosphate  (cytoplasm)
   Genes: HK05_RS20925 or HK05_RS14080

7. Adenylosuccinate Synthase, EC 6.3.4.4
   L-aspartate + GTP + IMP → N6-(1,2-Dicarboxyethyl)-AMP + GDP + 2 proton + hydrogenphosphate  (cytoplasm)
   Genes: 1001731.3.4723.peg

8. 3, 5-Bisphosphate Nucleotidase, EC 3.1.3.7, 3.1.3.97
   Water + adenosine 3,5-bismonophosphate(4-) → AMP + hydrogenphosphate  (cytoplasm)

9. Cytidylate Kinase (CMP), EC 2.7.4.14, 2.7.4.25
   ATP + CMP ⇌ ADP + CDP  (cytoplasm)
   Genes: HK05_RS20955

10. adenylate kinase (CTP)
   AMP + CTP ⇌ ADP + CDP  (cytoplasm)
   Genes: 1001731.3.4164_17.peg

11. Nucleoside-Diphosphate Kinase (ATP:CDP), EC 2.7.4.6
   ATP + CDP ⇌ ADP + CTP  (cytoplasm)
   Genes: HK05_RS18185

12. Ribonucleoside-Diphosphate Reductase (CDP), EC 1.17.4.1
   CDP + Reduced thioredoxin → dCDP + Water + Oxidized thioredoxin  (cytoplasm)
   Genes: HK05_RS07615 and HK05_RS07560 and HK05_RS07555

13. adenylate kinase (dCTP)
   AMP + dCTP ⇌ ADP + dCDP  (cytoplasm)
   Genes: 1001731.3.4164_17.peg

14. Cytidylate Kinase (dCMP), EC 2.7.4.13, 2.7.4.14, 2.7.4.25
   ATP + dCMP ⇌ ADP + dCDP  (cytoplasm)
   Genes: HK05_RS20955

15. Nucleoside-Diphosphate Kinase (ATP:dCDP), EC 2.7.4.6
   ATP + dCDP ⇌ ADP + dCTP  (cytoplasm)
   Genes: HK05_RS18185

16. Deoxyadenosine Deaminase, EC 3.5.4.4
   2-deoxyadenosine + Water + proton → Deoxyinosine + Ammonium  (cytoplasm)
   Genes: HK05_RS05955

17. Deoxyguanylate Kinase (dGMP:ATP), EC 2.7.4.12, 2.7.4.13, 2.7.4.8
   ATP + dGMP ⇌ ADP + dGDP  (cytoplasm)
   Genes: HK05_RS13065

18. adenylate kinase (dGTP)
   AMP + dGTP ⇌ ADP + dGDP  (cytoplasm)
   Genes: 1001731.3.4164_17.peg

19. Nucleoside-Diphosphate Kinase (ATP:dGDP), EC 2.7.4.6
   ATP + dGDP ⇌ ADP + dGTP  (cytoplasm)
   Genes: HK05_RS18185

20. Deoxyuridine Phosphorylase, EC 2.4.2.1, 2.4.2.2, 2.4.2.3, 2.4.2.4
   Deoxyuridine + hydrogenphosphate ⇌ 2-Deoxy-D-ribose 1-phosphate + uracil  (cytoplasm)
   Genes: HK05_RS06005

21. Guanosine ribohydrolase, EC 3.2.2.1
   Guanosine + Water → Guanine + D-ribose  (cytoplasm)
   Genes: HK05_RS05765

22. IMP Dehydrogenase, EC 1.1.1.205
   Water + IMP + Nicotinamide adenine dinucleotide → proton + Nicotinamide adenine dinucleotide - reduced + Xanthosine 5-phosphate  (cytoplasm)
   Genes: 1001731.3.4098_19.peg

23. GMP Synthase, EC 6.3.5.2
   ATP + L-glutamine + Water + Xanthosine 5-phosphate → AMP + L-glutamate + GMP + 2 proton + Diphosphate  (cytoplasm)
   Genes: 1001731.3.4100_17.peg or 1001731.3.4101_17.peg or 1001731.3.942_17.peg

24. Guanylate Kinase (GMP:ATP), EC 2.7.4.8
   ATP + GMP ⇌ ADP + GDP  (cytoplasm)
   Genes: HK05_RS13065

25. guanylate kinase (GMPdATP), EC 2.7.4.8
   dATP + GMP ⇌ dADP + GDP  (cytoplasm)
   Genes: HK05_RS13065

26. adenylate kinase (dATP)
   AMP + dATP ⇌ ADP + dADP  (cytoplasm)
   Genes: 1001731.3.4164_17.peg

27. Nucleoside-Diphosphate Kinase (ATP:dADP), EC 2.7.4.6
   ATP + dADP ⇌ ADP + dATP  (cytoplasm)
   Genes: HK05_RS18185

28. ATP:AMP Phosphotransferase Ec:2.7.4.11
   ATP + dAMP(2-) ⇌ ADP + dADP  (cytoplasm)
   Genes: HK05_RS05420

29. Inosine hydrolase, EC 3.2.2.8
   Water + Inosine → Hypoxanthine + D-ribose  (cytoplasm)
   Genes: HK05_RS05765

30. hypoxanthine dehydrogenase, EC 1.17.1.4
   Water + Hypoxanthine + Nicotinamide adenine dinucleotide → proton + Nicotinamide adenine dinucleotide - reduced + Xanthine  (cytoplasm)
   Genes: HK05_RS11055 or HK05_RS11050 or HK05_RS11055

31. Purine-Nucleoside Phosphorylase (Xanthosine), EC 2.4.2.-, 2.4.2.1
   hydrogenphosphate + xanthosine ⇌ alpha-D-Ribose 1-phosphate + Xanthine  (cytoplasm)
   Genes: HK05_RS06005

32. Purine-Nucleoside Phosphorylase (Adenosine), EC 2.4.2.1
   Adenosine + hydrogenphosphate ⇌ Adenine + alpha-D-Ribose 1-phosphate  (cytoplasm)
   Genes: HK05_RS06005

33. Nucleoside-Diphosphate Kinase (ATP:GDP), EC 2.7.4.6
   ATP + GDP ⇌ ADP + GTP  (cytoplasm)
   Genes: HK05_RS18185

34. Nucleoside-Diphosphate Kinase (ATP:UDP), EC 2.7.4.6
   ATP + UDP ⇌ ADP + UTP  (cytoplasm)
   Genes: 1001731.3.1536_16.peg

35. CTP Synthase (NH3), EC 6.3.4.2
   ATP + Ammonium + UTP → ADP + CTP + 2 proton + hydrogenphosphate  (cytoplasm)
   Genes: HK05_RS20920

36. Uridine triphosphate:AMP phosphotransferase, EC 2.7.4.10
   AMP + UTP ⇌ ADP + UDP  (cytoplasm)
   Genes: 1001731.3.4164_17.peg

37. guanosine-3,5-bis(diphosphate) 3-diphosphatase, EC 3.1.7.2
   Water + Guanosine 3,5-bis(diphosphate) → GDP + Diphosphate  (cytoplasm)
   Genes: HK05_RS22130

38. Ribonucleoside-Diphosphate Reductase (ADP), EC 1.17.4.1
   ADP + Reduced thioredoxin → dADP + Water + Oxidized thioredoxin  (cytoplasm)
   Genes: HK05_RS07555 and HK05_RS07560 and HK05_RS07615

39. Ribonucleoside-Diphosphate Reductase (GDP), EC 1.17.4.1
   GDP + Reduced thioredoxin → dGDP + Water + Oxidized thioredoxin  (cytoplasm)
   Genes: HK05_RS07615 and HK05_RS07560 and HK05_RS07555

40. Ribonucleoside-Diphosphate Reductase (UDP), EC 1.17.4.1
   Reduced thioredoxin + UDP → dUDP + Water + Oxidized thioredoxin  (cytoplasm)
   Genes: HK05_RS07560 and HK05_RS07555 and HK05_RS07615

41. adenylate kinase (dUTP)
   AMP + dUTP ⇌ ADP + dUDP  (cytoplasm)
   Genes: 1001731.3.4164_17.peg

42. Nucleoside-Diphosphate Kinase (ATP:dUDP), EC 2.7.4.6
   ATP + dUDP ⇌ ADP + dUTP  (cytoplasm)
   Genes: HK05_RS18185

43. Sulfate Adenylyltransferase, EC 2.7.7.4
   ATP + proton + sulfate → 5-adenylyl sulfate(2-) + Diphosphate  (cytoplasm)
   Genes: 1001731.3.1471_9.peg or 1001731.3.1472_10.peg or 1001731.3.1587_9.peg or 1001731.3.1588_10.peg or 1001731.3.4642_10.peg or 1001731.3.4643_9.peg

44. Adenylyl-Sulfate Kinase, EC 2.7.1.25
   5-adenylyl sulfate(2-) + ATP → ADP + proton + Phosphoadenosine phosphosulfate  (cytoplasm)
   Genes: 1001731.3.1471_9.peg or 1001731.3.4643_9.peg

45. Thymidylate Synthase, EC 2.1.1.45
   dUMP + 5,10-Methylenetetrahydrofolate → 7,8-Dihydrofolate + dTMP  (cytoplasm)
   Genes: 1001731.3.3146_20.peg

46. DTMP Kinase, EC 2.7.4.12, 2.7.4.13, 2.7.4.9
   ATP + dTMP → ADP + dTDP  (cytoplasm)
   Genes: HK05_RS06365

47. adenylate kinase (dTTP)
   AMP + dTTP ⇌ ADP + dTDP  (cytoplasm)
   Genes: 1001731.3.4164_17.peg

48. Nucleoside-Diphosphate Kinase (ATP:dTDP), EC 2.7.4.6
   ATP + dTDP ⇌ ADP + dTTP  (cytoplasm)
   Genes: HK05_RS18185

49. uridylate kinase (UMP), EC 2.7.4.22
   ATP + UMP → ADP + UDP  (cytoplasm)
   Genes: 1001731.3.3244_15.peg

50. Xanthosine hydrolase, EC 3.2.2.8
   Water + xanthosine → D-ribose + Xanthine  (cytoplasm)
   Genes: HK05_RS05765

51. ITPcytidine 5-phosphotransferase, EC 2.7.4.14
   Cytidine + ITP(3-) → CMP + proton + IDP(3-)  (cytoplasm)
   Genes: HK05_RS20955

52. Nucleoside-Diphosphate Kinase (ATP:IDP), EC 2.7.4.6
   ATP + IDP(3-) ⇌ ADP + ITP(3-)  (cytoplasm)
   Genes: HK05_RS18185

Genes: 1001731.3.4164_17.peg, HK05_RS05420, HK05_RS12485, HK05_RS09375, HK05_RS19005, HK05_RS00470, HK05_RS01645, HK05_RS16845, HK05_RS20925, HK05_RS14080, 1001731.3.1471_9.peg, 1001731.3.4643_9.peg, 1001731.3.4723.peg, HK05_RS20920, HK05_RS20955, HK05_RS05955, HK05_RS13065, HK05_RS06365, HK05_RS06005, 1001731.3.4100_17.peg, 1001731.3.4101_17.peg, 1001731.3.942_17.peg, HK05_RS05765, HK05_RS11055, HK05_RS11050, 1001731.3.4098_19.peg, HK05_RS18185, 1001731.3.1536_16.peg, HK05_RS22130, HK05_RS07555, HK05_RS07560, HK05_RS07615, 1001731.3.1472_10.peg, 1001731.3.1587_9.peg, 1001731.3.1588_10.peg, 1001731.3.4642_10.peg, 1001731.3.3146_20.peg, 1001731.3.3244_15.peg

Subsystem: Nucleotide interconversion